AGORA2 Escherichia coli 5 2239: Glutamate metabolism
Organism: Escherichia coli 5 2239
12 reactions and 25 genes.

1. D-Glutamate hydro-lyase (cyclizing) (GLUHL)
   D-Glutamate ⇌ 5-Oxo-D-proline + H2O  (cytosol)
   Genes: BD27_RS18550

2. glutamate racemase (GLUR), EC 5.1.1.3
   D-Glutamate ⇌ L-glutamate  (cytosol)
   Genes: 1005452.3.4997.peg
   MetaNetX MNXR31606

3. 4-aminobutyrate transaminase (ABTAr), EC 2.6.1.19
   4-Aminobutanoate + 2-Oxoglutarate ⇌ L-glutamate + Succinic semialdehyde  (cytosol)
   Genes: BD27_RS11265 or BD27_RS18795
   MetaNetX MNXR30569

4. L-Alanine Transaminase (ALATA_L), EC 2.6.1.2
   2-Oxoglutarate + L-alanine ⇌ L-glutamate + Pyruvate  (cytosol)
   Genes: 1005452.3.3183.peg
   Rhea 19456; KEGG R00258; MetaNetX MNXR95698

5. ATP:L-glutamate 1-phosphotransferase (G1PT)
   ATP + L-glutamate + H+ ⇌ ADP + L-Glutamyl 1-phosphate  (cytosol)
   Genes: WP_001301560.1 or BD27_RS20255

6. Glutamine Synthetase (GLNS), EC 6.3.1.2
   ATP + L-glutamate + Ammonium → ADP + L-glutamine + H+ + phosphate  (cytosol)
   Genes: 1005452.3.4882_18.peg
   Rhea 16172; KEGG R00253; MetaNetX MNXR100024

7. glutaminase (GLUN), EC 1.4.1.13, 1.4.7.1, 3.5.1.2, 3.5.1.38, 4.3.3.6, 6.3.4.2, 6.3.5.2, 6.3.5.4, 6.3.5.5
   L-glutamine + H2O → L-glutamate + Ammonium  (cytosol)
   Genes: 1005452.3.2302.peg or 1005452.3.855.peg
   Rhea 15892; KEGG R00256; MetaNetX MNXR100030

8. Glutamate Decarboxylase (GLUDC), EC 4.1.1.15
   L-glutamate + H+ → 4-Aminobutanoate + CO2  (cytosol)
   Genes: (WP_001449236.1 or BD27_RS23375 or BD27_RS12185 or WP_000358920.1 or BD27_RS12195 or BD27_RS23370) or (WP_001295380.1 or WP_000978640.1)
   Rhea 17788; KEGG R00261; MetaNetX MNXR95942

9. L-Glutamate:NADP+ oxidoreductase (transaminating) (GLUOX), EC 1.4.1.13
   2 L-glutamate + NADP+ ⇌ 2-Oxoglutarate + L-glutamine + H+ + NADPH  (cytosol)
   Genes: BD27_RS21760 and (BD27_RS21765 or BD27_RS18610)
   MetaNetX MNXR31609

10. glutamate synthase (NADH2) (GLUSx), EC 1.4.1.13
   2-Oxoglutarate + L-glutamine + H+ + NADH → 2 L-glutamate + NAD+  (cytosol)
   Genes: 1005452.3.3799_2.peg or 1005452.3.4142_1.peg or 1005452.3.4143_2.peg
   MetaNetX MNXR31608

11. 1-pyrroline-5-carboxylate dehydrogenase (P5CD), EC 1.5.1.12
   1-Pyrroline-5-carboxylate + 2 H2O + NAD+ → L-glutamate + H+ + NADH  (cytosol)
   Genes: BD27_RS07890
   MetaNetX MNXR69619

12. 1-pyrroline-5-carboxylate dehydrogenase (PUTA3), EC 1.5.1.12
   L-Glutamate 5-semialdehyde + H2O + NAD+ → L-glutamate + 2 H+ + NADH  (cytosol)
   Genes: BD27_RS07890
   MetaNetX MNXR32297

Genes: BD27_RS11265, BD27_RS18795, 1005452.3.3183.peg, WP_001301560.1, BD27_RS20255, 1005452.3.4882_18.peg, WP_001449236.1, BD27_RS23375, BD27_RS12185, WP_000358920.1, BD27_RS12195, BD27_RS23370, WP_001295380.1, WP_000978640.1, BD27_RS18550, 1005452.3.2302.peg, 1005452.3.855.peg, BD27_RS21760, BD27_RS21765, BD27_RS18610, 1005452.3.4997.peg, 1005452.3.3799_2.peg, 1005452.3.4142_1.peg, 1005452.3.4143_2.peg, BD27_RS07890